Amino Acid Metabolism in an organism or community that the file does not name
Subsystem of B_vulgatus_HM_720 (behzadk/ParaGEM), a genome-scale metabolic model of an organism or community that the file does not name. It holds 8 reactions and 6 genes.
The model file names no subsystems; reactions are grouped by the subsystem or pathway that their identifiers have in BiGG, VMH, KEGG or MetaCyc, so a group may be only a fragment of its pathway.

- L-Alanine + H2O + NAD+ -> H+ + NADH + Ammonium + Pyruvate in the cytosol. L-alanine dehydrogenase (EC 1.4.1.1), encoded by EIY75608_1.
- L-Aspartate 4-semialdehyde + H+ + NADPH + Putrescine -> H2O + NADP+ + Carboxyspermidine in the cytosol. Carboxyspermidine dehydrogenase (EC 1.5.1.43), encoded by EIY81908_1.
- H+ + Carboxyspermidine -> CO2 + Spermidine in the cytosol. Carboxynorspermidine decarboxylase (EC 4.1.1.96), encoded by EIY74922_1.
- LL-2,6-Diaminoheptanedioate + 2-Oxoglutarate -> L-Glutamate + H+ + H2O + 2,3,4,5-Tetrahydrodipicolinate in the cytosol. LL-diaminopimelate aminotransferase (EC 2.6.1.83), encoded by EIY76976_1.
- ATP + CoA + 4-Hydroxyphenylacetate -> AMP + Diphosphate + 4 Hydroxyphenylacetyl CoA C29H42N7O18P3S in the cytosol. Phenylacetate-CoA ligase (hydroxyphenylacetate) (EC 6.2.1.-), encoded by EIY82013_1.
- ATP + CoA + Indole 3 acetate -> AMP + Diphosphate + S-2-(indol-3-yl)acetyl-CoA in the cytosol. Phenylacetate-CoA ligase (indoleacetate), encoded by EIY82013_1.
- Glyceraldehyde 3-phosphate + L-Glutamine + Alpha-D-Ribose 5-phosphate -> L-Glutamate + H+ + 3 H2O + Phosphate + Pyridoxal 5'-phosphate in the cytosol. Pyridoxal-5-phosphate synthase, no gene assigned.
- L-Glutamate 5-semialdehyde + H2O + NAD+ -> L-Glutamate + 2 H+ + NADH in the cytosol. PUTA3 (EC 1.2.1.88), encoded by EIY76346_1.

Genes: EIY75608_1, EIY74922_1, EIY81908_1, EIY76976_1, EIY82013_1, EIY76346_1